# Lipoic acid metabolism - Actinoplanes sp. N902-109
KEGG pathway actn00785
Organism: Actinoplanes sp. N902-109 (Prokaryotes > Bacteria > Actinomycetota > Actinoplanes)
Genes are placed on KEGG's reference pathway by orthology. The organism may not use every step.
Class: Metabolism > Metabolism of cofactors and vitamins

Pyruvate oxidation, pyruvate => acetyl-CoA (module M00307, complete in this genome)
Step 1: Pyruvate + Thiamin diphosphate => 2-(alpha-Hydroxyethyl)thiamine diphosphate. Pyruvate + Thiamin diphosphate <=> 2-(alpha-Hydroxyethyl)thiamine diphosphate + CO2 (R00014, EC 1.2.4.1). Catalysed by pyruvate dehydrogenase E1 component: aceE (L083_1774).
Step 2: 2-(alpha-Hydroxyethyl)thiamine diphosphate + Enzyme N6-(lipoyl)lysine <=> [Dihydrolipoyllysine-residue acetyltransferase] S-acetyldihydrolipoyllysine + Thiamin diphosphate (R03270, EC 1.2.4.1). Catalysed by pyruvate dehydrogenase E1 component: aceE.
Step 3: [Dihydrolipoyllysine-residue acetyltransferase] S-acetyldihydrolipoyllysine => Acetyl-CoA + Enzyme N6-(dihydrolipoyl)lysine. Acetyl-CoA + Enzyme N6-(dihydrolipoyl)lysine <=> CoA + [Dihydrolipoyllysine-residue acetyltransferase] S-acetyldihydrolipoyllysine (R02569, EC 2.3.1.12). Catalysed by pyruvate dehydrogenase E2 component (dihydrolipoyllysine-residue acetyltransferase): L083_1863.
  Alternative to steps 1-3: Pyruvate => Acetyl-CoA. Pyruvate + CoA + NAD+ <=> Acetyl-CoA + CO2 + NADH + H+ (R00209, EC 1.2.1.104). Catalysed by pyruvate dehydrogenase E1 component: aceE; dihydrolipoyl dehydrogenase: L083_1864; pyruvate dehydrogenase E2 component (dihydrolipoyllysine-residue acetyltransferase): L083_1863.
Step 4: Enzyme N6-(dihydrolipoyl)lysine <=> Enzyme N6-(lipoyl)lysine. Enzyme N6-(dihydrolipoyl)lysine + NAD+ <=> Enzyme N6-(lipoyl)lysine + NADH + H+ (R07618, EC 1.8.1.4). Catalysed by dihydrolipoyl dehydrogenase: L083_1864.

Lipoic acid biosynthesis, plants and bacteria, octanoyl-ACP => dihydrolipoyl-E2/H (module M00881, complete in this genome)
Step 1: Octanoyl-[acp] => [Lipoyl-carrier protein E2]-N6-octanoyl-L-lysine. Octanoyl-[acp] + Lipoyl-carrier protein E2 <=> [Lipoyl-carrier protein E2]-N6-octanoyl-L-lysine + Acyl-carrier protein (R12427, EC 2.3.1.181). Catalysed by lipoyl(octanoyl) transferase: lipB (L083_1858), L083_8078.
Step 2: [Lipoyl-carrier protein E2]-N6-octanoyl-L-lysine => Enzyme N6-(dihydrolipoyl)lysine. [Lipoyl-carrier protein E2]-N6-octanoyl-L-lysine + [Fe-S] cluster scaffold protein carrying a [4Fe-4S]2+ cluster + 2 S-Adenosyl-L-methionine + 2 Reduced [2Fe-2S] ferredoxin + 8 H+ <=> Enzyme N6-(dihydrolipoyl)lysine + [Fe-S] cluster scaffold protein + 2 Hydrogen sulfide + 4 Fe2+ + 2 L-Methionine + 2 5'-Deoxyadenosine + 2 Oxidized [2Fe-2S] ferredoxin (R12423, EC 2.8.1.8). Catalysed by lipoyl synthase: L083_1856.
Step 3: From the substrate of step 1: Octanoyl-[acp] => [Glycine cleavage system H]-N6-octanoyl-L-lysine. Octanoyl-[acp] + Glycine cleavage system H <=> [Glycine cleavage system H]-N6-octanoyl-L-lysine + Acyl-carrier protein (R12428, EC 2.3.1.181). Catalysed by lipoyl(octanoyl) transferase: lipB, L083_8078.
Step 4: [Glycine cleavage system H]-N6-octanoyl-L-lysine => Dihydrolipoylprotein. [Glycine cleavage system H]-N6-octanoyl-L-lysine + [Fe-S] cluster scaffold protein carrying a [4Fe-4S]2+ cluster + 2 S-Adenosyl-L-methionine + 2 Reduced [2Fe-2S] ferredoxin + 8 H+ <=> Dihydrolipoylprotein + [Fe-S] cluster scaffold protein + 2 Hydrogen sulfide + 4 Fe2+ + 2 L-Methionine + 2 5'-Deoxyadenosine + 2 Oxidized [2Fe-2S] ferredoxin (R12424, EC 2.8.1.8). Catalysed by lipoyl synthase: L083_1856.

Glycine cleavage system (module M00621, complete in this genome)
Step 1: Glycine + Lipoylprotein <=> [Protein]-S8-aminomethyldihydrolipoyllysine + CO2 (R03425, EC 1.4.4.2). Catalysed by glycine cleavage system P protein (glycine dehydrogenase): gcvP (L083_4003).
Step 2: [Protein]-S8-aminomethyldihydrolipoyllysine + Tetrahydrofolate <=> Dihydrolipoylprotein + 5,10-Methylenetetrahydrofolate + Ammonia (R04125, EC 2.1.2.10). Catalysed by glycine cleavage system T protein (aminomethyltransferase): gcvT (L083_1867).
Step 3: Dihydrolipoylprotein <=> Lipoylprotein. Dihydrolipoylprotein + NAD+ <=> Lipoylprotein + NADH + H+ (R03815, EC 1.8.1.4). Catalysed by dihydrolipoyl dehydrogenase: L083_1864.
Step 4: From the substrate of step 2: Glycine + Tetrahydrofolate => Ammonia + 5,10-Methylenetetrahydrofolate. Glycine + Tetrahydrofolate + NAD+ <=> 5,10-Methylenetetrahydrofolate + Ammonia + CO2 + NADH + H+ (R01221, EC 1.4.1.27). Catalysed by glycine cleavage system P protein (glycine dehydrogenase): gcvP; dihydrolipoyl dehydrogenase: L083_1864; glycine cleavage system T protein (aminomethyltransferase): gcvT; glycine cleavage system H protein: gcvH (L083_4026).

Further reactions
  Links Enzyme N6-(dihydrolipoyl)lysine + 2-Methylpropanoyl-CoA and [Dihydrolipoyllysine-residue (2-methylpropanoyl)transferase] S-(2-methylpropanoyl)dihydrolipoyllysine. 2-Methylpropanoyl-CoA + Enzyme N6-(dihydrolipoyl)lysine <=> CoA + [Dihydrolipoyllysine-residue (2-methylpropanoyl)transferase] S-(2-methylpropanoyl)dihydrolipoyllysine (R02662, EC 2.3.1.168). Catalysed by 2-oxoisovalerate dehydrogenase E2 component (dihydrolipoyl transacylase): L083_0092.
  Links Enzyme N6-(dihydrolipoyl)lysine + (S)-2-Methylbutanoyl-CoA and [Dihydrolipoyllysine-residue (2-methylpropanoyl)transferase] S-(2-methylbutanoyl)dihydrolipoyllysine. (S)-2-Methylbutanoyl-CoA + Enzyme N6-(dihydrolipoyl)lysine <=> CoA + [Dihydrolipoyllysine-residue (2-methylpropanoyl)transferase] S-(2-methylbutanoyl)dihydrolipoyllysine (R03174, EC 2.3.1.168). Catalysed by 2-oxoisovalerate dehydrogenase E2 component (dihydrolipoyl transacylase): L083_0092.
  Links Enzyme N6-(dihydrolipoyl)lysine + 3-Methylbutanoyl-CoA and [Dihydrolipoyllysine-residue (2-methylpropanoyl)transferase] S-(3-methylbutanoyl)dihydrolipoyllysine. 3-Methylbutanoyl-CoA + Enzyme N6-(dihydrolipoyl)lysine <=> CoA + [Dihydrolipoyllysine-residue (2-methylpropanoyl)transferase] S-(3-methylbutanoyl)dihydrolipoyllysine (R04097, EC 2.3.1.168). Catalysed by 2-oxoisovalerate dehydrogenase E2 component (dihydrolipoyl transacylase): L083_0092.
  2-Oxoglutarate + Thiamin diphosphate => 3-Carboxy-1-hydroxypropyl-ThPP. 2-Oxoglutarate + Thiamin diphosphate <=> 3-Carboxy-1-hydroxypropyl-ThPP + CO2 (R00621, EC 1.2.4.2). Catalysed by multifunctional 2-oxoglutarate metabolism enzyme: sucA (L083_7194).
  3-Carboxy-1-hydroxypropyl-ThPP + Enzyme N6-(lipoyl)lysine <=> [Dihydrolipoyllysine-residue succinyltransferase] S-succinyldihydrolipoyllysine + Thiamin diphosphate (R03316, EC 1.2.4.2). Catalysed by multifunctional 2-oxoglutarate metabolism enzyme: sucA.
  Links Thiamin diphosphate + 3-Methyl-2-oxobutanoic acid and 2-Methyl-1-hydroxypropyl-ThPP. 3-Methyl-2-oxobutanoic acid + Thiamin diphosphate <=> 2-Methyl-1-hydroxypropyl-ThPP + CO2 (R07599, EC 1.2.4.4). Catalysed by 2-oxoisovalerate dehydrogenase E1 component subunit alpha: L083_4824, bkdA (L083_0094); 2-oxoisovalerate dehydrogenase E1 component subunit beta: bkdB (L083_0093); 2-oxoisovalerate dehydrogenase E1 component: L083_1776.
  Links 2-Methyl-1-hydroxypropyl-ThPP + Enzyme N6-(lipoyl)lysine and Thiamin diphosphate + [Dihydrolipoyllysine-residue (2-methylpropanoyl)transferase] S-(2-methylpropanoyl)dihydrolipoyllysine. 2-Methyl-1-hydroxypropyl-ThPP + Enzyme N6-(lipoyl)lysine <=> [Dihydrolipoyllysine-residue (2-methylpropanoyl)transferase] S-(2-methylpropanoyl)dihydrolipoyllysine + Thiamin diphosphate (R07600, EC 1.2.4.4). Catalysed by 2-oxoisovalerate dehydrogenase E1 component subunit alpha: L083_4824, bkdA; 2-oxoisovalerate dehydrogenase E1 component subunit beta: bkdB; 2-oxoisovalerate dehydrogenase E1 component: L083_1776.
  Links Thiamin diphosphate + 4-Methyl-2-oxopentanoate and 3-Methyl-1-hydroxybutyl-ThPP. 4-Methyl-2-oxopentanoate + Thiamin diphosphate <=> 3-Methyl-1-hydroxybutyl-ThPP + CO2 (R07601, EC 1.2.4.4). Catalysed by 2-oxoisovalerate dehydrogenase E1 component subunit alpha: L083_4824, bkdA; 2-oxoisovalerate dehydrogenase E1 component subunit beta: bkdB; 2-oxoisovalerate dehydrogenase E1 component: L083_1776.
  Links 3-Methyl-1-hydroxybutyl-ThPP + Enzyme N6-(lipoyl)lysine and Thiamin diphosphate + [Dihydrolipoyllysine-residue (2-methylpropanoyl)transferase] S-(3-methylbutanoyl)dihydrolipoyllysine. 3-Methyl-1-hydroxybutyl-ThPP + Enzyme N6-(lipoyl)lysine <=> [Dihydrolipoyllysine-residue (2-methylpropanoyl)transferase] S-(3-methylbutanoyl)dihydrolipoyllysine + Thiamin diphosphate (R07602, EC 1.2.4.4). Catalysed by 2-oxoisovalerate dehydrogenase E1 component subunit alpha: L083_4824, bkdA; 2-oxoisovalerate dehydrogenase E1 component subunit beta: bkdB; 2-oxoisovalerate dehydrogenase E1 component: L083_1776.
  Links Thiamin diphosphate + (S)-3-Methyl-2-oxopentanoic acid and 2-Methyl-1-hydroxybutyl-ThPP. (S)-3-Methyl-2-oxopentanoic acid + Thiamin diphosphate <=> 2-Methyl-1-hydroxybutyl-ThPP + CO2 (R07603, EC 1.2.4.4). Catalysed by 2-oxoisovalerate dehydrogenase E1 component subunit alpha: L083_4824, bkdA; 2-oxoisovalerate dehydrogenase E1 component subunit beta: bkdB; 2-oxoisovalerate dehydrogenase E1 component: L083_1776.
  Links 2-Methyl-1-hydroxybutyl-ThPP + Enzyme N6-(lipoyl)lysine and Thiamin diphosphate + [Dihydrolipoyllysine-residue (2-methylpropanoyl)transferase] S-(2-methylbutanoyl)dihydrolipoyllysine. 2-Methyl-1-hydroxybutyl-ThPP + Enzyme N6-(lipoyl)lysine <=> [Dihydrolipoyllysine-residue (2-methylpropanoyl)transferase] S-(2-methylbutanoyl)dihydrolipoyllysine + Thiamin diphosphate (R07604, EC 1.2.4.4). Catalysed by 2-oxoisovalerate dehydrogenase E1 component subunit alpha: L083_4824, bkdA; 2-oxoisovalerate dehydrogenase E1 component subunit beta: bkdB; 2-oxoisovalerate dehydrogenase E1 component: L083_1776.
  [Dihydrolipoyllysine-residue succinyltransferase] S-succinyldihydrolipoyllysine => Succinyl-CoA + Enzyme N6-(dihydrolipoyl)lysine. Succinyl-CoA + Enzyme N6-(dihydrolipoyl)lysine <=> CoA + [Dihydrolipoyllysine-residue succinyltransferase] S-succinyldihydrolipoyllysine (R02570, EC 2.3.1.61). Catalysed by multifunctional 2-oxoglutarate metabolism enzyme: sucA.

Modules complete in this genome
  Glycine cleavage system (M00621)
  Pyruvate oxidation, pyruvate => acetyl-CoA (M00307)
  Lipoic acid biosynthesis, plants and bacteria, octanoyl-ACP => dihydrolipoyl-E2/H (M00881)
